# Butanoate metabolism - Alcaligenes sp. SDU_A2
KEGG pathway alcs00650
Organism: Alcaligenes sp. SDU_A2 (Prokaryotes > Bacteria > Betaproteobacteria > Alcaligenes)
Genes are placed on KEGG's reference pathway by orthology. The organism may not use every step.
Only part of this genome's gene assignments is listed here.
Class: Metabolism > Carbohydrate metabolism

## Reactions
  Pyruvate => (S)-2-Acetolactate. (S)-2-Acetolactate + CO2 <=> 2 Pyruvate (R00226, EC 2.2.1.6). Catalysed by acetolactate synthase I/III small subunit: ilvN (AADW57_05725).
  Poly-beta-hydroxybutyrate <=> (R)-3-((R)-3-Hydroxybutanoyloxy)butanoate. Poly-beta-hydroxybutyrate + H2O <=> Poly[(R)-3-hydroxybutanoate]x + (R)-3-((R)-3-Hydroxybutanoyloxy)butanoate (R05118, EC 3.1.1.75). Catalysed by poly(3-hydroxybutyrate) depolymerase: phaZ (AADW57_06005).
